Lysine metabolism in Acinetobacter pittii ANC 3678
Subsystem of AGORA2 Acinetobacter pittii ANC 3678, a genome-scale metabolic model of Acinetobacter pittii ANC 3678, version 2.01. It holds 16 reactions and 25 genes.

reaction | equation | compartment | EC | gene rule | PMID
3-aminobutyryl-CoA ammonia-lyase | L-3-Aminobutyryl-CoA + H+ => crotonoyl-CoA(4-) + Ammonium | cytosol | 4.3.1.14 | WP_005070663.1 | -
Lysine biosynthesis AAA pathway 2/AcetylCoA to Lysine | N2-Acetyl-L-aminoadipyl-delta-phosphate + NADPH => N2-Acetyl-L-aminoadipate semialdehyde + NADP+ + phosphate | cytosol | - | F930_RS07460 or WP_005066045.1 | -
Acetyl-L,L-diaminopimelate aminotransferase | 2-Oxoglutarate + N6-Acetyl-LL-2,6-diaminoheptanedioate <=> N Acetyl L 2 amino 6 oxopimelate + L-glutamate | cytosol | 2.6.1.- | 1217673.3.1172.peg | -
succinyldiaminopimelate transaminase | 2-Oxoglutarate + N-Succinyl-LL-2,6-diaminoheptanedioate <=> L-glutamate + N-Succinyl-2-L-amino-6-oxoheptanedioate | cytosol | 2.6.1.17 | 1217673.3.2250_9.peg | -
N2-(D-1-carboxylethyl)-L-lysine:NADP+ oxidoreductase (L-lysine-forming) | H2O + Lysopine + NADP+ <=> H+ + L-lysine + NADPH + Pyruvate | cytosol | - | F930_RS08420 or WP_002117264.1 or F930_RS18375 or WP_005070221.1 | -
Lysine 2,3-aminomutase (EC 5.4.3.2) | L-lysine <=> (3S)-3,6-Diaminohexanoate | cytosol | 5.4.3.2 | F930_RS12270 | -
Lysine racemase | L-lysine <=> D-lysine | cytosol | - | F930_RS05020 or F930_RS06840 | -
4-hydroxy-tetrahydrodipicolinate synthase | L-Aspartate 4-semialdehyde + Pyruvate <=> 4-hydroxy-tetrahydrodipicolinate + H2O + H+ | cytosol | - | 1217673.3.129.peg or 1217673.3.2869.peg or 1217673.3.590.peg | -
4-hydroxy-tetrahydrodipicolinate reductase | 4-hydroxy-tetrahydrodipicolinate + H+ + NADH <=> H2O + NAD+ + 2,3,4,5-Tetrahydrodipicolinate | cytosol | - | 1217673.3.567.peg | -
tetrahydrodipicolinate succinylase | H2O + Succinyl-CoA + 2,3,4,5-Tetrahydrodipicolinate => CoA + N-Succinyl-2-L-amino-6-oxoheptanedioate | cytosol | 2.3.1.117 | 1217673.3.1189.peg | -
N-acetyl-L,L-diaminopimelate deacetylase | H2O + N6-Acetyl-LL-2,6-diaminoheptanedioate <=> LL-2,6-Diaminoheptanedioate + Acetate | cytosol | 3.5.1.47 | 1217673.3.1134_17.peg | -
diaminopimelate epimerase | LL-2,6-Diaminoheptanedioate <=> meso-2,6-Diaminoheptanedioate | cytosol | 5.1.1.7 | F930_RS11440 or WP_005067711.1 | -
diaminopimelate decarboxylase | meso-2,6-Diaminoheptanedioate + H+ => CO2 + L-lysine | cytosol | 4.1.1.20 | 1217673.3.2326_22.peg or 1217673.3.2917_22.peg or 1217673.3.3542_21.peg | -
HMR 6975 | S-Adenosyl-L-methionine + Peptidyl-L-lysine => Protein N6-Methyl-L-Lysine + S-Adenosyl-L-homocysteine | cytosol | 2.1.1.43 | F930_RS22095 | -
S-Adenosyl-L-Methionine:Cytochrome-C-L-Lysine N6-Methyltransferase | Protein N6-Methyl-L-Lysine + S-Adenosyl-L-methionine => Protein N6,N6-dimethyl-L-lysine + S-Adenosyl-L-homocysteine | cytosol | 2.1.1.43 | F930_RS22095 | -
succinyl-diaminopimelate desuccinylase | H2O + N-Succinyl-LL-2,6-diaminoheptanedioate => LL-2,6-Diaminoheptanedioate + Succinate | cytosol | 3.5.1.18 | 1217673.3.3582.peg | -